Reactions with no subsystem in Synechococcus sp. KORDI-49 (part 1 of 2)
Subsystem of KBase model GCF_000737575.1, a genome-scale metabolic model of Synechococcus sp. KORDI-49. It holds 199 reactions and 166 genes.

1. FACOAL160(ISO) (rxn05250_c0), EC 6.2.1.3
   ATP + CoA + fa6 → PPi + AMP + fa6coa  (cytosol)
   Genes: KR49_RS04700

2. isohexadecanoyl-1-acylglycerol-3-phosphate O-acyltransferase (rxn10219_c0), EC 2.3.1.51
   fa6coa + 1-isohexadecanoyl-sn-glycerol 3-phosphate → CoA + H+ + 1,2-diisohexadecanoyl-sn-glycerol 3-phosphate  (cytosol)
   Genes: KR49_RS06810

3. isohexadecanoyl-phosphatidate cytidylyltransferase (rxn10225_c0), EC 2.7.7.41
   CTP + 1,2-diisohexadecanoyl-sn-glycerol 3-phosphate ⇌ PPi + H+ + CDP-1,2-diisohexadecanoylglycerol  (cytosol)
   Genes: KR49_RS03140

4. isohexadecanoyl-CDPdiacylglycerol:sn-glycerol-3-phosphate 3-phosphatidyltransferase (rxn10264_c0), EC 2.7.8.5
   Glycerol-3-phosphate + CDP-1,2-diisohexadecanoylglycerol ⇌ CMP + Diisohexadecanoylphosphatidylglycerophosphate  (cytosol)
   Genes: KR49_RS04070

5. isohexadecanoyl-Diacylglycerol kinase (rxn10258_c0), EC 2.7.1.107
   ATP + 1,2-Diisohexadecanoyl-sn-glycerol ⇌ ADP + 1,2-diisohexadecanoyl-sn-glycerol 3-phosphate  (cytosol)
   Genes: KR49_RS07095

6. isohexadecanoyl-glycerol-3-phosphate O-acyltransferase (rxn10210_c0), EC 2.3.1.15
   Glycerol-3-phosphate + fa6coa → CoA + 1-isohexadecanoyl-sn-glycerol 3-phosphate  (cytosol)
   Genes: KR49_RS06795 and KR49_RS05280

7. 14-methyl-pentadecanoyl-ACP:[acyl-carrier-protein] transferase (rxn05456_c0), EC 2.3.1.0
   CoA + 2 H+ + 14-methyl-pentadecanoyl-ACP ⇌ fa6coa + ACP  (cytosol)
   Genes: KR49_RS06805

8. [Acyl-carrier-protein] acetyltransferase (rxn05457_c0)
   CoA + Myristoyl-ACP ⇌ Myristoyl-CoA + ACP  (cytosol)
   Genes: KR49_RS06805

9. myristoyl-glycerol-3-phosphate O-acyltransferase (rxn10203_c0), EC 2.3.1.15
   Glycerol-3-phosphate + Myristoyl-CoA → CoA + 1-tetradecanoyl-sn-glycerol 3-phosphate  (cytosol)
   Genes: KR49_RS06795 and KR49_RS05280

10. myristoyl-1-acylglycerol-3-phosphate O-acyltransferase (rxn10212_c0), EC 2.3.1.51
   H+ + Myristoyl-CoA + 1-tetradecanoyl-sn-glycerol 3-phosphate → CoA + 1,2-ditetradecanoyl-sn-glycerol 3-phosphate  (cytosol)
   Genes: KR49_RS06810

11. stearyl-ACP:[acyl-carrier-protein] transferase (rxn05459_c0), EC 2.3.1.3
   CoA + H+ + Octodecanoyl-ACP ⇌ strcoa + ACP  (cytosol)
   Genes: KR49_RS06805

12. stearoyl-1-acylglycerol-3-phosphate O-acyltransferase (rxn10213_c0), EC 2.3.1.51
   H+ + strcoa + 1-octadecanoyl-sn-glycerol 3-phosphate → CoA + 1,2-dioctadecanoyl-sn-glycerol 3-phosphate  (cytosol)
   Genes: KR49_RS06810

13. 13-methyl-tetra-decanoyl-ACP:[acyl-carrier-protein] transferase (rxn05453_c0), EC 2.3.1.0
   CoA + 2 H+ + 13-methyl-tetra-decanoyl-ACP ⇌ fa3coa + ACP  (cytosol)
   Genes: KR49_RS06805

14. isopentadecanoyl-glycerol-3-phosphate O-acyltransferase (rxn10208_c0), EC 2.3.1.15
   Glycerol-3-phosphate + fa3coa → CoA + 1-isopentadecanoyl-sn-glycerol 3-phosphate  (cytosol)
   Genes: KR49_RS06795 and KR49_RS05280

15. isopentadecanoyl-1-acylglycerol-3-phosphate O-acyltransferase (rxn10217_c0), EC 2.3.1.51
   fa3coa + 1-isopentadecanoyl-sn-glycerol 3-phosphate → CoA + H+ + 1,2-diisopentadecanoyl-sn-glycerol 3-phosphate  (cytosol)
   Genes: KR49_RS06810

16. isopentadecanoyl-Diacylglycerol kinase (rxn10256_c0), EC 2.7.1.107
   ATP + 1,2-Diisopentadecanoyl-sn-glycerol ⇌ ADP + 1,2-diisopentadecanoyl-sn-glycerol 3-phosphate  (cytosol)
   Genes: KR49_RS07095

17. isopentadecanoyl-phosphatidate cytidylyltransferase (rxn10223_c0), EC 2.7.7.41
   CTP + 1,2-diisopentadecanoyl-sn-glycerol 3-phosphate ⇌ PPi + H+ + CDP-1,2-diisopentadecanoylglycerol  (cytosol)
   Genes: KR49_RS03140

18. isopentadecanoyl-CDPdiacylglycerol:sn-glycerol-3-phosphate 3-phosphatidyltransferase (rxn10262_c0), EC 2.7.8.5
   Glycerol-3-phosphate + CDP-1,2-diisopentadecanoylglycerol ⇌ CMP + Diisopentadecanoylphosphatidylglycerophosphate  (cytosol)
   Genes: KR49_RS04070

19. 2-methylbutanoyl-CoA:[acyl-carrier-protein] transferase (rxn05358_c0), EC 2.3.1.0
   2-Methylbutyryl-CoA + ACP ⇌ CoA + H+ + 2-methylbutyryl-ACP  (cytosol)
   Genes: KR49_RS06805

20. 4-methyl-3-oxo-hexanoyl-ACP:malonyl-[acyl-carrier-protein] C-acyltransferase (decarboxylating) (rxn05359_c0), EC 2.3.1.0
   Malonyl-acyl-carrierprotein- + 2-methylbutyryl-ACP → CO2 + ACP + 4-methyl-3-oxo-hexanoyl-ACP  (cytosol)
   Genes: KR49_RS06800 and KR49_RS05930 and KR49_RS08860

21. 2-methylpropionyl-CoA:[acyl-carrier-protein] transferase (rxn05408_c0), EC 2.3.1.0
   Isobutyryl-CoA + ACP ⇌ CoA + H+ + isobutyryl-ACP  (cytosol)
   Genes: KR49_RS06805

22. 2-methylpropionyl-ACP:malonyl-[acyl-carrier-protein] C-acyltransferase (decarboxylating) (rxn05409_c0), EC 2.3.1.0
   Malonyl-acyl-carrierprotein- + isobutyryl-ACP → CO2 + ACP + 4-methyl-3-oxo-pentanoyl-ACP  (cytosol)
   Genes: KR49_RS06800 and KR49_RS05930 and KR49_RS08860

23. 14-methyl-hexa-decanoyl-ACP:[acyl-carrier-protein] transferase (rxn05452_c0), EC 2.3.1.0
   CoA + 2 H+ + 14-methyl-hexa-decanoyl-ACP ⇌ fa12coa + ACP  (cytosol)
   Genes: KR49_RS06805

24. anteisoheptadecanoyl-1-acylglycerol-3-phosphate O-acyltransferase (rxn10215_c0), EC 2.3.1.51
   fa12coa + 1-anteisoheptadecanoyl-sn-glycerol 3-phosphate → CoA + H+ + 1,2-dianteisoheptadecanoyl-sn-glycerol 3-phosphate  (cytosol)
   Genes: KR49_RS06810

25. anteisoheptadecanoyl-Diacylglycerol kinase (rxn10254_c0), EC 2.7.1.107
   ATP + 1,2-Dianteisoheptadecanoyl-sn-glycerol ⇌ ADP + 1,2-dianteisoheptadecanoyl-sn-glycerol 3-phosphate  (cytosol)
   Genes: KR49_RS07095

26. anteisoheptadecanoyl-phosphatidate cytidylyltransferase (rxn10221_c0), EC 2.7.7.41
   CTP + 1,2-dianteisoheptadecanoyl-sn-glycerol 3-phosphate ⇌ PPi + H+ + CDP-1,2-dianteisoheptadecanoylglycerol  (cytosol)
   Genes: KR49_RS03140

27. anteisoheptadecanoyl-CDPdiacylglycerol:sn-glycerol-3-phosphate 3-phosphatidyltransferase (rxn10260_c0), EC 2.7.8.5
   Glycerol-3-phosphate + CDP-1,2-dianteisoheptadecanoylglycerol ⇌ CMP + Dianteisoheptadecanoylphosphatidylglycerophosphate  (cytosol)
   Genes: KR49_RS04070

28. anteisoheptadecanoyl-Phosphatidylglycerophosphate phosphohydrolase (rxn10266_c0), EC 3.1.3.27
   H2O + Dianteisoheptadecanoylphosphatidylglycerophosphate → Phosphate + H+ + Dianteisoheptadecanoylphosphatidylglycerol  (cytosol)

29. anteisoheptadecanoyl-cardiolipin synthase (rxn10338_c0)
   2 Dianteisoheptadecanoylphosphatidylglycerol → Glycerol + Anteisoheptadecanoylcardiolipin (B. subtilis)  (cytosol)

30. GramNegativeBiomass auto biomass (bio1_biomass)
   35.5403 H2O + 40.1102 ATP + 0.00309647 NAD + 0.00309647 NADP + 0.00309647 CoA + 0.00309647 FAD + 0.00309647 Pyridoxal phosphate + 0.00309647 S-Adenosyl-L-methionine + 0.219088 L-Glutamate + 0.00309647 Heme + 0.00309647 Mn2+ + 0.50987 Glycine + 0.00309647 Zn2+ + 0.427934 L-Alanine + 0.135407 GTP + 0.285438 L-Lysine + 0.200831 L-Aspartate + 0.00309647 GSH + 0.00309647 Sulfate + 0.246697 L-Arginine + 0.0841036 CTP + 0.219088 L-Glutamine + 0.179456 L-Serine + 0.00309647 TPP + 0.00309647 Cu2+ + 0.127801 L-Methionine + 0.0908319 UTP + 0.00309647 Ca2+ + 0.0472019 L-Tryptophan + 0.154519 L-Phenylalanine + 0.120677 L-Tyrosine + 0.0761465 L-Cysteine + 0.00309647 Tetrahydrofolate + 0.00309647 Cl- + 0.375389 L-Leucine + 0.0123665 dATP + 0.00309647 Putrescine + 0.0792636 L-Histidine + 0.184355 L-Proline + 0.200831 L-Asparagine + 0.00309647 Co2+ + 0.352233 L-Valine + 0.211073 L-Threonine + 0.00309647 Calomide + 0.00309647 10-Formyltetrahydrofolate + 0.00309647 K+ + 0.00309647 Riboflavin + 0.0196711 dGTP + 0.00309647 Mg + 0.00309647 Spermidine + 0.241799 L-Isoleucine + 0.00309647 5-Methyltetrahydrofolate + 0.0196711 dCTP + 0.0123665 TTP + 0.00309647 Siroheme + 0.0250106 Bactoprenyl diphosphate + 0.00309647 Fe2+ + 0.00309647 fe3 + 0.00309647 ACP + 0.00309647 2-Demethylmenaquinone 8 + 0.0250106 core oligosaccharide lipid A + 0.00309647 Menaquinone 8 + 0.010648 phosphatidylethanolamine dioctadecanoyl + 0.010648 Phosphatidylglycerol dioctadecanoyl + 0.00309647 Ubiquinone-8 + 0.0250106 Peptidoglycan polymer (n subunits) + 0.010648 Diisoheptadecanoylphosphatidylethanolamine + 0.010648 Dianteisoheptadecanoylphosphatidylethanolamine + 0.010648 Diisoheptadecanoylphosphatidylglycerol + 0.010648 Dianteisoheptadecanoylphosphatidylglycerol + 0.010648 Stearoylcardiolipin (B. subtilis) + 0.010648 Isoheptadecanoylcardiolipin (B. subtilis) + 0.010648 Anteisoheptadecanoylcardiolipin (B. subtilis) + Protein biosynthesis + DNA replication + RNA transcription → 40 ADP + 39.9969 Phosphate + 0.484593 PPi + 40 H+ + 0.00309647 Dimethylbenzimidazole + 0.00309647 Cobinamide + Biomass + 0.00309647 apo-ACP + 0.0250106 Peptidoglycan polymer (n-1 subunits)  (cytosol)

31. Peptidoglycan subunit synthesis (rxn10199_c0)
   Undecaprenyl-diphospho-N-acetylmuramoyl--N-acetylglucosamine-L-ala-D-glu-meso-2-6-diaminopimeloyl-D-ala-D-ala + Peptidoglycan polymer (n-1 subunits) ⇌ Bactoprenyl diphosphate + Peptidoglycan polymer (n subunits)  (cytosol)
   Genes: KR49_RS12180 and KR49_RS02535

32. anteisoheptadecanoyl-CDPdiacylglycerol-serine O-phosphatidyltransferase (rxn10227_c0), EC 2.7.8.8
   L-Serine + CDP-1,2-dianteisoheptadecanoylglycerol → CMP + 2 H+ + Dianteisoheptadecanoylphosphatidylserine  (cytosol)

33. anteisoheptadecanoyl-phosphatidylserine decarboxylase (rxn10233_c0), EC 4.1.1.65
   2 H+ + Dianteisoheptadecanoylphosphatidylserine → CO2 + Dianteisoheptadecanoylphosphatidylethanolamine  (cytosol)

34. anteisoheptadecanoyl-glycerol-3-phosphate O-acyltransferase (rxn10206_c0), EC 2.3.1.15
   Glycerol-3-phosphate + fa12coa → CoA + 1-anteisoheptadecanoyl-sn-glycerol 3-phosphate  (cytosol)
   Genes: KR49_RS06795 and KR49_RS05280

35. 12-methyl-tetra-decanoyl-ACP:[acyl-carrier-protein] transferase (rxn05451_c0), EC 2.3.1.0
   CoA + 2 H+ + 12-methyl-tetra-decanoyl-ACP ⇌ fa4coa + ACP  (cytosol)
   Genes: KR49_RS06805

36. anteisopentadecanoyl-glycerol-3-phosphate O-acyltransferase (rxn10209_c0), EC 2.3.1.15
   Glycerol-3-phosphate + fa4coa → CoA + 1-anteisopentadecanoyl-sn-glycerol 3-phosphate  (cytosol)
   Genes: KR49_RS06795 and KR49_RS05280

37. anteisopentadecanoyl-1-acylglycerol-3-phosphate O-acyltransferase (rxn10218_c0), EC 2.3.1.51
   fa4coa + 1-anteisopentadecanoyl-sn-glycerol 3-phosphate → CoA + H+ + 1,2-dianteisopentadecanoyl-sn-glycerol 3-phosphate  (cytosol)
   Genes: KR49_RS06810

38. anteisopentadecanoyl-phosphatidate cytidylyltransferase (rxn10224_c0), EC 2.7.7.41
   CTP + 1,2-dianteisopentadecanoyl-sn-glycerol 3-phosphate ⇌ PPi + H+ + CDP-1,2-dianteisopentadecanoylglycerol  (cytosol)
   Genes: KR49_RS03140

39. anteisopentadecanoyl-CDPdiacylglycerol:sn-glycerol-3-phosphate 3-phosphatidyltransferase (rxn10263_c0), EC 2.7.8.5
   Glycerol-3-phosphate + CDP-1,2-dianteisopentadecanoylglycerol ⇌ CMP + Dianteisopentadecanoylphosphatidylglycerophosphate  (cytosol)
   Genes: KR49_RS04070

40. anteisopentadecanoyl-Diacylglycerol kinase (rxn10257_c0), EC 2.7.1.107
   ATP + 1,2-Dianteisopentadecanoyl-sn-glycerol ⇌ ADP + 1,2-dianteisopentadecanoyl-sn-glycerol 3-phosphate  (cytosol)
   Genes: KR49_RS07095

41. 12-methyl-tridecanoyl-ACP:[acyl-carrier-protein] transferase (rxn05455_c0), EC 2.3.1.0
   CoA + 2 H+ + 12-methyl-tridecanoyl-ACP ⇌ fa1coa + ACP  (cytosol)
   Genes: KR49_RS06805

42. isotetradecanoyl-1-acylglycerol-3-phosphate O-acyltransferase (rxn10216_c0), EC 2.3.1.51
   fa1coa + 1-isotetradecanoyl-sn-glycerol 3-phosphate → CoA + H+ + 1,2-diisotetradecanoyl-sn-glycerol 3-phosphate  (cytosol)
   Genes: KR49_RS06810

43. isotetradecanoyl-phosphatidate cytidylyltransferase (rxn10222_c0), EC 2.7.7.41
   CTP + 1,2-diisotetradecanoyl-sn-glycerol 3-phosphate ⇌ PPi + H+ + CDP-1,2-diisotetradecanoylglycerol  (cytosol)
   Genes: KR49_RS03140

44. isotetradecanoyl-CDPdiacylglycerol:sn-glycerol-3-phosphate 3-phosphatidyltransferase (rxn10261_c0), EC 2.7.8.5
   Glycerol-3-phosphate + CDP-1,2-diisotetradecanoylglycerol ⇌ CMP + Diisotetradecanoylphosphatidylglycerophosphate  (cytosol)
   Genes: KR49_RS04070

45. isotetradecanoyl-Diacylglycerol kinase (rxn10255_c0), EC 2.7.1.107
   ATP + 1,2-Diisotetradecanoyl-sn-glycerol ⇌ ADP + 1,2-diisotetradecanoyl-sn-glycerol 3-phosphate  (cytosol)
   Genes: KR49_RS07095

46. isotetradecanoyl-glycerol-3-phosphate O-acyltransferase (rxn10207_c0), EC 2.3.1.15
   Glycerol-3-phosphate + fa1coa → CoA + 1-isotetradecanoyl-sn-glycerol 3-phosphate  (cytosol)
   Genes: KR49_RS06795 and KR49_RS05280

47. 15-methyl-hexa-decanoyl-ACP:[acyl-carrier-protein] transferase (rxn05454_c0), EC 2.3.1.0
   CoA + 2 H+ + 15-methyl-hexa-decanoyl-ACP ⇌ fa11coa + ACP  (cytosol)
   Genes: KR49_RS06805

48. isoheptadecanoyl-glycerol-3-phosphate O-acyltransferase (rxn10205_c0), EC 2.3.1.15
   Glycerol-3-phosphate + fa11coa → CoA + 1-isoheptadecanoyl-sn-glycerol 3-phosphate  (cytosol)
   Genes: KR49_RS06795 and KR49_RS05280

49. isoheptadecanoyl-1-acylglycerol-3-phosphate O-acyltransferase (rxn10214_c0), EC 2.3.1.51
   fa11coa + 1-isoheptadecanoyl-sn-glycerol 3-phosphate → CoA + H+ + 1,2-diisoheptadecanoyl-sn-glycerol 3-phosphate  (cytosol)
   Genes: KR49_RS06810

50. isoheptadecanoyl-Diacylglycerol kinase (rxn10253_c0), EC 2.7.1.107
   ATP + 1,2-Diisoheptadecanoyl-sn-glycerol ⇌ ADP + 1,2-diisoheptadecanoyl-sn-glycerol 3-phosphate  (cytosol)
   Genes: KR49_RS07095

51. isoheptadecanoyl-phosphatidate cytidylyltransferase (rxn10220_c0), EC 2.7.7.41
   CTP + 1,2-diisoheptadecanoyl-sn-glycerol 3-phosphate ⇌ PPi + H+ + CDP-1,2-diisoheptadecanoylglycerol  (cytosol)
   Genes: KR49_RS03140

52. isoheptadecanoyl-CDPdiacylglycerol:sn-glycerol-3-phosphate 3-phosphatidyltransferase (rxn10259_c0), EC 2.7.8.5
   Glycerol-3-phosphate + CDP-1,2-diisoheptadecanoylglycerol ⇌ CMP + Diisoheptadecanoylphosphatidylglycerophosphate  (cytosol)
   Genes: KR49_RS04070

53. isoheptadecanoyl-Phosphatidylglycerophosphate phosphohydrolase (rxn10265_c0), EC 3.1.3.27
   H2O + Diisoheptadecanoylphosphatidylglycerophosphate → Phosphate + H+ + Diisoheptadecanoylphosphatidylglycerol  (cytosol)

54. isoheptadecanoyl-cardiolipin synthase (rxn10337_c0)
   2 Diisoheptadecanoylphosphatidylglycerol → Glycerol + Isoheptadecanoylcardiolipin (B. subtilis)  (cytosol)

55. isoheptadecanoyl-CDPdiacylglycerol-serine O-phosphatidyltransferase (rxn10226_c0), EC 2.7.8.8
   L-Serine + CDP-1,2-diisoheptadecanoylglycerol → CMP + 2 H+ + Diisoheptadecanoylphosphatidylserine  (cytosol)

56. isoheptadecanoyl-phosphatidylserine decarboxylase (rxn10232_c0), EC 4.1.1.65
   2 H+ + Diisoheptadecanoylphosphatidylserine → CO2 + Diisoheptadecanoylphosphatidylethanolamine  (cytosol)

57. 3-methylbutanoyl-CoA:[acyl-carrier-protein] transferase (rxn05383_c0), EC 2.3.1.0
   Isovaleryl-CoA + ACP ⇌ CoA + H+ + isovaleryl-ACP  (cytosol)
   Genes: KR49_RS06805

58. 3-methylbutanoyl-ACP:malonyl-[acyl-carrier-protein] C-acyltransferase (decarboxylating) (rxn05384_c0), EC 2.3.1.0
   Malonyl-acyl-carrierprotein- + isovaleryl-ACP → CO2 + ACP + 5-methyl-3-oxo-hexanoyl-ACP  (cytosol)
   Genes: KR49_RS06800 and KR49_RS05930 and KR49_RS08860

59. 5-methyl-3-oxo-hexanoyl-ACP:NADP+ oxidoreductase (rxn05385_c0), EC 1.1.1.0
   NADPH + H+ + 5-methyl-3-oxo-hexanoyl-ACP ⇌ NADP + 5-methyl-3-hydroxy-hexanoyl-ACP  (cytosol)
   Genes: KR49_RS11215

60. 5-methyl-3-hydroxy-hexanoyl-ACP hydro-lyase (rxn05386_c0), EC 4.2.1.0
   5-methyl-3-hydroxy-hexanoyl-ACP → H2O + 5-methyl-trans-hex-2-enoyl-ACP  (cytosol)

61. 5-methyl-trans-hex-2-enoyl-ACP:NAD+ oxidoreductase (A-specific) (rxn05439_c0), EC 1.3.1.0
   NADH + H+ + 5-methyl-trans-hex-2-enoyl-ACP → NAD + 5-methyl-hexanoyl-ACP  (cytosol)
   Genes: KR49_RS09270

62. 5-methyl-hexanoyl-ACP:malonyl-[acyl-carrier-protein] C-acyltransferase (decarboxylating) (rxn05388_c0), EC 2.3.1.0
   Malonyl-acyl-carrierprotein- + 5-methyl-hexanoyl-ACP → CO2 + ACP + 7-methyl-3-oxo-octanoyl-ACP  (cytosol)
   Genes: KR49_RS06800 and KR49_RS05930 and KR49_RS08860

63. 7-methyl-3-oxo-octanoyl-ACP:NADP+ oxidoreductase (rxn05389_c0), EC 1.1.1.0
   NADPH + H+ + 7-methyl-3-oxo-octanoyl-ACP ⇌ NADP + 7-methyl-3-hydroxy-octanoyl-ACP  (cytosol)
   Genes: KR49_RS11215

64. 7-methyl-3-hydroxy-octanoyl-ACP hydro-lyase (rxn05390_c0), EC 4.2.1.0
   7-methyl-3-hydroxy-octanoyl-ACP → H2O + 7-methyl-trans-oct-2-enoyl-ACP  (cytosol)

65. 7-methyl-trans-oct-2-enoyl-ACP:NAD+ oxidoreductase (A-specific) (rxn05440_c0), EC 1.3.1.0
   NADH + H+ + 7-methyl-trans-oct-2-enoyl-ACP → NAD + 7-methyl-octanoyl-ACP  (cytosol)
   Genes: KR49_RS09270

66. 7-methyl-octanoyl-ACP:malonyl-[acyl-carrier-protein] C-acyltransferase (decarboxylating) (rxn05392_c0), EC 2.3.1.0
   Malonyl-acyl-carrierprotein- + 7-methyl-octanoyl-ACP → CO2 + ACP + 9-methyl-3-oxo-decanoyl-ACP  (cytosol)
   Genes: KR49_RS06800 and KR49_RS05930 and KR49_RS08860

67. 9-methyl-3-oxo-decanoyl-ACP:NADP+ oxidoreductase (rxn05393_c0), EC 1.1.1.0
   NADPH + H+ + 9-methyl-3-oxo-decanoyl-ACP ⇌ NADP + 9-methyl-3-hydroxy-decanoyl-ACP  (cytosol)
   Genes: KR49_RS11215

68. 9-methyl-3-hydroxy-decanoyl-ACP hydro-lyase (rxn05394_c0), EC 4.2.1.0
   9-methyl-3-hydroxy-decanoyl-ACP → H2O + 9-methyl-trans-dec-2-enoyl-ACP  (cytosol)

69. 9-methyl-trans-dec-2-enoyl-ACP:NAD+ oxidoreductase (A-specific) (rxn05441_c0), EC 1.3.1.0
   NADH + H+ + 9-methyl-trans-dec-2-enoyl-ACP → NAD + 9-methyl-decanoyl-ACP  (cytosol)
   Genes: KR49_RS09270

70. 9-methyl-decanoyl-ACP:malonyl-[acyl-carrier-protein] C-acyltransferase (decarboxylating) (rxn05396_c0), EC 2.3.1.0
   Malonyl-acyl-carrierprotein- + 9-methyl-decanoyl-ACP → CO2 + ACP + 11-methyl-3-oxo-dodecanoyl-ACP  (cytosol)
   Genes: KR49_RS06800 and KR49_RS05930 and KR49_RS08860

71. 11-methyl-3-oxo-dodecanoyl-ACP:NADP+ oxidoreductase (rxn05397_c0), EC 1.1.1.0
   NADPH + H+ + 11-methyl-3-oxo-dodecanoyl-ACP ⇌ NADP + 11-methyl-3-hydroxy-dodecanoyl-ACP  (cytosol)
   Genes: KR49_RS11215

72. 11-methyl-3-hydroxy-dodecanoyl-ACP hydro-lyase (rxn05398_c0), EC 4.2.1.0
   11-methyl-3-hydroxy-dodecanoyl-ACP → H2O + 11-methyl-trans-dodec-2-enoyl-ACP  (cytosol)

73. 11-methyl-trans-dodec-2-enoyl-ACP:NAD+ oxidoreductase (A-specific) (rxn05442_c0), EC 1.3.1.0
   NADH + H+ + 11-methyl-trans-dodec-2-enoyl-ACP → NAD + 11-methyl-dodecanoyl-ACP  (cytosol)
   Genes: KR49_RS09270

74. 11-methyl-dodecanoyl-ACP:malonyl-[acyl-carrier-protein] C-acyltransferase (decarboxylating) (rxn05400_c0), EC 2.3.1.0
   Malonyl-acyl-carrierprotein- + 11-methyl-dodecanoyl-ACP → CO2 + ACP + 13-methyl-3-oxo-tetra-decanoyl-ACP  (cytosol)
   Genes: KR49_RS06800 and KR49_RS05930 and KR49_RS08860

75. 13-methyl-3-oxo-tetra-decanoyl-ACP:NADP+ oxidoreductase (rxn05401_c0), EC 1.1.1.0
   NADPH + H+ + 13-methyl-3-oxo-tetra-decanoyl-ACP ⇌ NADP + 13-methyl-3-hydroxy-tetra-decanoyl-ACP  (cytosol)
   Genes: KR49_RS11215

76. 13-methyl-3-hydroxy-tetra-decanoyl-ACP hydro-lyase (rxn05402_c0), EC 4.2.1.0
   13-methyl-3-hydroxy-tetra-decanoyl-ACP → H2O + 13-methyl-trans-tetra-dec-2-enoyl-ACP  (cytosol)

77. 13-methyl-trans-tetra-dec-2-enoyl-ACP:NAD+ oxidoreductase (A-specific) (rxn05443_c0), EC 1.3.1.0
   NADH + H+ + 13-methyl-trans-tetra-dec-2-enoyl-ACP → NAD + 13-methyl-tetra-decanoyl-ACP  (cytosol)
   Genes: KR49_RS09270

78. 13-methyl-tetra-decanoyl-ACP:malonyl-[acyl-carrier-protein] C-acyltransferase (decarboxylating) (rxn05404_c0), EC 2.3.1.0
   Malonyl-acyl-carrierprotein- + 13-methyl-tetra-decanoyl-ACP → CO2 + ACP + 15-methyl-3-oxo-hexa-decanoyl-ACP  (cytosol)
   Genes: KR49_RS06800 and KR49_RS05930 and KR49_RS08860

79. 15-methyl-3-oxo-hexa-decanoyl-ACP:NADP+ oxidoreductase (rxn05405_c0), EC 1.1.1.0
   NADPH + H+ + 15-methyl-3-oxo-hexa-decanoyl-ACP ⇌ NADP + 15-methyl-3-hydroxy-hexa-decanoyl-ACP  (cytosol)
   Genes: KR49_RS11215

80. 15-methyl-3-hydroxy-hexa-decanoyl-ACP hydro-lyase (rxn05406_c0), EC 4.2.1.0
   15-methyl-3-hydroxy-hexa-decanoyl-ACP → H2O + 15-methyl-trans-hexa-dec-2-enoyl-ACP  (cytosol)

81. 15-methyl-trans-hexa-dec-2-enoyl-ACP:NAD+ oxidoreductase (A-specific) (rxn05444_c0), EC 1.3.1.0
   NADH + H+ + 15-methyl-trans-hexa-dec-2-enoyl-ACP → NAD + 15-methyl-hexa-decanoyl-ACP  (cytosol)
   Genes: KR49_RS09270

82. 4-methyl-3-oxo-pentanoyl-ACP:NADP+ oxidoreductase (rxn05410_c0), EC 1.1.1.0
   NADPH + H+ + 4-methyl-3-oxo-pentanoyl-ACP ⇌ NADP + 4-methyl-3-hydroxy-pentanoyl-ACP  (cytosol)
   Genes: KR49_RS11215

83. 4-methyl-3-oxo-hexanoyl-ACP:NADP+ oxidoreductase (rxn05360_c0), EC 1.1.1.0
   NADPH + H+ + 4-methyl-3-oxo-hexanoyl-ACP ⇌ NADP + 4-methyl-3-hydroxy-hexanoyl-ACP  (cytosol)
   Genes: KR49_RS11215

84. 4-methyl-3-hydroxy-hexanoyl-ACP hydro-lyase (rxn05361_c0), EC 4.2.1.0
   4-methyl-3-hydroxy-hexanoyl-ACP → H2O + 4-methyl-trans-hex-2-enoyl-ACP  (cytosol)

85. 4-methyl-trans-hex-2-enoyl-ACP:NAD+ oxidoreductase (A-specific) (rxn05433_c0), EC 1.3.1.0
   NADH + H+ + 4-methyl-trans-hex-2-enoyl-ACP → NAD + 4-methyl-hexanoyl-ACP  (cytosol)
   Genes: KR49_RS09270

86. 4-methyl-hexanoyl-ACP:malonyl-[acyl-carrier-protein] C-acyltransferase (decarboxylating) (rxn05363_c0), EC 2.3.1.0
   Malonyl-acyl-carrierprotein- + 4-methyl-hexanoyl-ACP → CO2 + ACP + 6-methyl-3-oxo-octanoyl-ACP  (cytosol)
   Genes: KR49_RS06800 and KR49_RS05930 and KR49_RS08860

87. 6-methyl-3-oxo-octanoyl-ACP:NADP+ oxidoreductase (rxn05364_c0), EC 1.1.1.0
   NADPH + H+ + 6-methyl-3-oxo-octanoyl-ACP ⇌ NADP + 6-methyl-3-hydroxy-octanoyl-ACP  (cytosol)
   Genes: KR49_RS11215

88. 6-methyl-3-hydroxy-octanoyl-ACP hydro-lyase (rxn05365_c0), EC 4.2.1.0
   6-methyl-3-hydroxy-octanoyl-ACP → H2O + 6-methyl-trans-oct-2-enoyl-ACP  (cytosol)

89. 6-methyl-trans-oct-2-enoyl-ACP:NAD+ oxidoreductase (A-specific) (rxn05434_c0), EC 1.3.1.0
   NADH + H+ + 6-methyl-trans-oct-2-enoyl-ACP → NAD + 6-methyl-octanoyl-ACP  (cytosol)
   Genes: KR49_RS09270

90. 6-methyl-octanoyl-ACP:malonyl-[acyl-carrier-protein] C-acyltransferase (decarboxylating) (rxn05367_c0), EC 2.3.1.0
   Malonyl-acyl-carrierprotein- + 6-methyl-octanoyl-ACP → CO2 + ACP + 8-methyl-3-oxo-decanoyl-ACP  (cytosol)
   Genes: KR49_RS06800 and KR49_RS05930 and KR49_RS08860

91. 8-methyl-3-oxo-decanoyl-ACP:NADP+ oxidoreductase (rxn05368_c0), EC 1.1.1.0
   NADPH + H+ + 8-methyl-3-oxo-decanoyl-ACP ⇌ NADP + 8-methyl-3-hydroxy-decanoyl-ACP  (cytosol)
   Genes: KR49_RS11215

92. 8-methyl-3-hydroxy-decanoyl-ACP hydro-lyase (rxn05369_c0), EC 4.2.1.0
   8-methyl-3-hydroxy-decanoyl-ACP → H2O + 8-methyl-trans-dec-2-enoyl-ACP  (cytosol)

93. 8-methyl-trans-dec-2-enoyl-ACP:NAD+ oxidoreductase (A-specific) (rxn05435_c0), EC 1.3.1.0
   NADH + H+ + 8-methyl-trans-dec-2-enoyl-ACP → NAD + 8-methyl-decanoyl-ACP  (cytosol)
   Genes: KR49_RS09270

94. 8-methyl-decanoyl-ACP:malonyl-[acyl-carrier-protein] C-acyltransferase (decarboxylating) (rxn05371_c0), EC 2.3.1.0
   Malonyl-acyl-carrierprotein- + 8-methyl-decanoyl-ACP → CO2 + ACP + 10-methyl-3-oxo-dodecanoyl-ACP  (cytosol)
   Genes: KR49_RS06800 and KR49_RS05930 and KR49_RS08860